A KEGG organism pathway
Organism: Sporosarcina thermotolerans (Prokaryotes > Bacteria > Bacilli > Sporosarcina)
Projected from a reference pathway through KEGG orthologs, so not all of it need apply to this organism.
Only part of this genome's gene assignments is listed here.

[Reaction sequence 1 (genes listed for only part of it)]
1) 3,4-Dihydroxyphenylacetate => 2-Hydroxy-5-carboxymethylmuconate semialdehyde. Reaction R03303.
2) 2-Hydroxy-5-carboxymethylmuconate semialdehyde => 5-Carboxymethyl-2-hydroxymuconate. 2-Hydroxy-5-carboxymethylmuconate semialdehyde + NAD+ + H2O <=> 5-Carboxymethyl-2-hydroxymuconate + NADH + H+ (R04418, EC 1.2.1.60). Catalysed by 5-carboxymethyl-2-hydroxymuconic-semialdehyde dehydrogenase: hpaE (QNH10_13625).
3) 5-Carboxymethyl-2-hydroxymuconate <=> 5-Carboxy-2-oxohept-3-enedioate (R04379, EC 5.3.3.10). Catalysed by 5-carboxymethyl-2-hydroxymuconate isomerase: QNH10_13645.
4) 5-Carboxy-2-oxohept-3-enedioate => 2-Hydroxyhepta-2,4-dienedioate. 5-Carboxy-2-oxohept-3-enedioate <=> 2-Hydroxyhepta-2,4-dienedioate + CO2 (R04380, EC 4.1.1.68). Catalysed by 5-oxopent-3-ene-1,2,5-tricarboxylate decarboxylase / 2-hydroxyhepta-2,4-diene-1,7-dioate isomerase: QNH10_13655.
5) 2-Hydroxyhepta-2,4-dienedioate => 2-Oxohept-3-enedioate. 2-Oxohept-3-enedioate <=> 2-Hydroxyhepta-2,4-dienedioate (R04134, EC 5.3.3.-). Catalysed by 5-oxopent-3-ene-1,2,5-tricarboxylate decarboxylase / 2-hydroxyhepta-2,4-diene-1,7-dioate isomerase: QNH10_13655.

[Further reactions]
- 2-Hydroxymuconate <=> gamma-Oxalocrotonate (R03966, EC 5.3.2.6). Catalysed by 4-oxalocrotonate tautomerase: QNH10_00490.
- 2-Hydroxy-5-methyl-cis,cis-muconate <=> 2-Oxo-5-methyl-cis-muconate (R05389, EC 5.3.2.6). Catalysed by 4-oxalocrotonate tautomerase: QNH10_00490.
- 4-Hydroxyphenylacetate => 3,4-Dihydroxyphenylacetate. 4-Hydroxyphenylacetate + Oxygen + NADH + H+ <=> 3,4-Dihydroxyphenylacetate + NAD+ + H2O (R02698, EC 1.14.14.9). Catalysed by 4-hydroxyphenylacetate 3-monooxygenase: hpaB (QNH10_09435).
- 1-Hydroxymethylnaphthalene => 1-Naphthaldehyde. 1-Hydroxymethylnaphthalene + NAD+ <=> 1-Naphthaldehyde + NADH + H+ (R06917, EC 1.1.1.1). Catalysed by alcohol dehydrogenase, propanol-preferring: QNH10_06810.
- (2-Naphthyl)methanol => 2-Naphthaldehyde. (2-Naphthyl)methanol + NAD+ <=> 2-Naphthaldehyde + NADH + H+ (R06927, EC 1.1.1.1). Catalysed by alcohol dehydrogenase, propanol-preferring: QNH10_06810.

Name of this pathway: Degradation of aromatic compounds - Sporosarcina thermotolerans
KEGG pathway stho01220
Class: Pathway map
